Terpenoid backbone biosynthesis in Helicobacter pylori Aklavik117
Subsystem of Path2Models BMID000000142149, a genome-scale metabolic model of Helicobacter pylori Aklavik117. It holds 16 reactions and 11 genes.
The model assigns no subsystems; reactions are grouped by the KEGG pathway of their KEGG reaction, so a group may be only a fragment of its pathway. Arrows are two-way because the pipeline did not curate directions.

- CoA + acetoacetyl-CoA(4-) <=> 2 acetyl-CoA(4-) in the intracellular. Acetyl-CoA:acetyl-CoA C-acetyltransferase (EC 2.3.1.16, 2.3.1.9), encoded by HPAKL117_03260.
- H(+) + pyruvate + D-glyceraldehyde 3-phosphate <=> CO(2) + 1-deoxy-D-xylulose 5-phosphate(2-) in the intracellular. 1-Deoxy-D-xylulose-5-phosphate pyruvate-lyase (carboxylating) (EC 2.2.1.7), encoded by HPAKL117_01715.
- H(+) + NADPH + 1-deoxy-D-xylulose 5-phosphate(2-) <=> 2-C-methyl-D-erythritol 4-phosphate(2-) + NADP(+) in the intracellular. 1-Deoxy-D-xylulose-5-phosphate isomeroreductase (EC 1.1.1.267), encoded by HPAKL117_01090.
- H(+) + diphosphate(3-) + 4-CDP-2-C-methyl-D-erythritol(2-) <=> H(+) + 2-C-methyl-D-erythritol 4-phosphate(2-) + CTP(3-) in the intracellular. CTP: 2-C-Methyl-D-erythritol 4-phosphate cytidylyltransferase (EC 2.7.7.60), encoded by HPAKL117_02085.
- Dimethylallyl diphosphate + H2O + NADP(+) <=> H(+) + NADPH + 1-hydroxy-2-methyl-2-(E)-butenyl 4-diphosphate in the intracellular. dimethyallyl diphosphate:NADP+ oxidoreductase (EC 1.17.1.2), encoded by HPAKL117_04920.
- H(+) + 2-C-methyl-D-erythritol 2,4-cyclic diphosphate(2-) + 2 reduced ferredoxin <=> 2 oxidized ferredoxin + H2O + 1-hydroxy-2-methyl-2-(E)-butenyl 4-diphosphate in the intracellular. (E)-4-hydroxy-3-methylbut-2-en-1-yl-diphosphate:oxidized ferredoxin oxidoreductase (hydrating) (EC 1.17.7.1), encoded by HPAKL117_02955.
- Dimethylallyl diphosphate + H2O + NAD(+) <=> H(+) + NADH(2-) + 1-hydroxy-2-methyl-2-(E)-butenyl 4-diphosphate in the intracellular. R08210 (EC 1.17.1.2), encoded by HPAKL117_04920.
- H2O + NADP(+) + Isopentenyl diphosphate <=> H(+) + NADPH + 1-hydroxy-2-methyl-2-(E)-butenyl 4-diphosphate in the intracellular. isopentenyl-diphosphate:NAD(P)+ oxidoreductase (EC 1.17.1.2), encoded by HPAKL117_04920.
- H2O + NAD(+) + Isopentenyl diphosphate <=> H(+) + NADH(2-) + 1-hydroxy-2-methyl-2-(E)-butenyl 4-diphosphate in the intracellular. isopentenyl-diphosphate:NAD+ oxidoreductase (EC 1.17.1.2), encoded by HPAKL117_04920.
- H(+) + 4-CDP-2-C-methyl-D-erythritol 2-phosphate + ADP <=> 4-CDP-2-C-methyl-D-erythritol(2-) + ATP in the intracellular. ATP:4-(Cytidine 5'-diphospho)-2-C-methyl-D-erythritol 2-phosphotransferase (EC 2.7.1.148), encoded by HPAKL117_06905.
- 4-CDP-2-C-methyl-D-erythritol 2-phosphate <=> 2-C-methyl-D-erythritol 2,4-cyclic diphosphate(2-) + CMP in the intracellular. 2-Phospho-4-(cytidine 5'-diphospho)-2-C-methyl-D-erythritol CMP-lyase (cyclizing) (EC 4.6.1.12), encoded by HPAKL117_02085.
- Dimethylallyl diphosphate + Isopentenyl diphosphate <=> Geranyl diphosphate + diphosphate(3-) in the intracellular. GPPSYN-RXN (EC 2.5.1.1, 2.5.1.10, 2.5.1.29), encoded by HPAKL117_04440.
- Geranyl diphosphate + Isopentenyl diphosphate <=> diphosphate(3-) + Farnesyl diphosphate in the intracellular. Geranyl-diphosphate:isopentenyl-diphosphate geranyltrans-transferase (EC 2.5.1.1, 2.5.1.10, 2.5.1.29), encoded by HPAKL117_04440.
- Farnesyl diphosphate + 8 Isopentenyl diphosphate <=> 8 diphosphate(3-) + Undecaprenyl diphosphate in the intracellular. (2E,6E)-farnesyl-diphosphate:isopentenyl-diphosphate cistransferase (adding 8 isopentenyl units) (EC 2.5.1.31), encoded by HPAKL117_05775.
- Farnesyl diphosphate + 5 Isopentenyl diphosphate <=> 5 diphosphate(3-) + all-trans-Octaprenyl diphosphate in the intracellular. (2E,6E)-farnesyl-diphosphate:isopentenyl-diphosphate farnesyltranstransferase (adding 5 isopentenyl units) (EC 2.5.1.90), encoded by HPAKL117_01205.
- H2O + S-Farnesyl protein <=> a peptide + Protein C-terminal S-farnesyl-L-cysteine in the intracellular. CAAX protease (EC 3.4.22.-, 3.4.24.84), encoded by HPAKL117_05010.